Taurine and hypotaurine metabolism in Pseudomonas putida (strain W619)
Subsystem of Path2Models BMID000000142034, a genome-scale metabolic model of Pseudomonas putida (strain W619). It holds 6 reactions and 20 genes.
The model assigns no subsystems; reactions are grouped by the KEGG pathway of their KEGG reaction, so a group may be only a fragment of its pathway. Arrows are two-way because the pipeline did not curate directions.

1. L-glutamate:NAD+ oxidoreductase (deaminating) (MNXR32818_i), EC 1.4.1.2, 1.4.1.3, 1.4.1.4
   H2O + NAD(+) + L-glutamate <-> H(+) + NADH(2-) + NH4(+) + 2-oxoglutarate  (intracellular)
   Genes: PputW619_1598 or PputW619_4509 or PputW619_0390 or PputW619_0391 or PputW619_1835 or MetaCyc_GHHJ_1636_MONOMER or MetaCyc_GHHJ_4574_MONOMER

2. Taurine, 2-oxoglutarate:O2 oxidoreductase (sulfite-forming) (MNXR4987_i), EC 1.14.11.17
   CO(2) + ammonioacetaldehyde + succinate(2-) + HSO(3)(-) <-> 2-oxoglutarate + taurine + dioxygen  (intracellular)
   Genes: PputW619_4982 or PputW619_5003 or PputW619_5058 or MetaCyc_GHHJ_5067_MONOMER or MetaCyc_GHHJ_5088_MONOMER or MetaCyc_GHHJ_5144_MONOMER

3. (5-L-glutamyl)-peptide:taurine 5-glutamyltransferase (MNXR59275_i), EC 2.3.2.2
   taurine + (5-L-Glutamyl)-peptide <-> a peptide + 5-Glutamyl-taurine  (intracellular)
   Genes: PputW619_0777 or PputW619_2160 or PputW619_3054

4. L-Alanine:NAD+ oxidoreductase (deaminating) (MNXR621_i), EC 1.4.1.1
   H2O + L-alanine zwitterion + NAD(+) <-> H(+) + NADH(2-) + NH4(+) + pyruvate  (intracellular)
   Genes: PputW619_1481

5. acetyl-CoA:phosphate acetyltransferase (MNXR4502_i), EC 2.3.1.8
   CoA + acetyl phosphate(2-) <-> acetyl-CoA(4-) + phosphate  (intracellular)
   Genes: PputW619_4415 or MetaCyc_GHHJ_4478_MONOMER

6. ATP:acetate phosphotransferase (MNXR390_i), EC 2.7.2.1, 2.7.2.15
   acetyl phosphate(2-) + ADP <-> acetate + ATP  (intracellular)
   Genes: MetaCyc_GHHJ_4224_MONOMER

Genes: PputW619_1598, PputW619_4509, PputW619_0390, PputW619_0391, PputW619_1835, MetaCyc_GHHJ_1636_MONOMER, MetaCyc_GHHJ_4574_MONOMER, PputW619_4982, PputW619_5003, PputW619_5058, MetaCyc_GHHJ_5067_MONOMER, MetaCyc_GHHJ_5088_MONOMER, MetaCyc_GHHJ_5144_MONOMER, PputW619_4415, MetaCyc_GHHJ_4478_MONOMER, PputW619_0777, PputW619_2160, PputW619_3054, PputW619_1481, MetaCyc_GHHJ_4224_MONOMER